One subsystem of Model Exported from COBRA Toolbox (saranicolesousa/Project), a genome-scale metabolic model of Lactiplantibacillus plantarum WCFS1: 7 reactions and 4 genes.
The model file names no subsystems; reactions are grouped by the subsystem or pathway that their identifiers have in BiGG, VMH, KEGG or MetaCyc, so a group may be only a fragment of its pathway.

1. DNA synthesis LPL specific
   1.37 ATP + 0.28 dATP + 0.22 dCTP + 0.22 dGTP + 0.28 dTTP + 1.37 H2O -> 0.01 DNA LPL specific + 1.37 ADP + 1.37 H + 1.37 Phosphate + Diphosphate  (cytosol)

2. dUTP diphosphatase, EC 3.6.1.-, 3.6.1.23, 3.6.1.9
   dUTP + H2O -> dUMP + H + Diphosphate  (cytosol)
   Genes: COBRAProtein208 [lp_0604]
   KEGG R02100; MetaNetX MNXR97822

3. dihydoorotic acid dehydrogenase NAD
   S Dihydroorotate + NAD+ <-> H + Nicotinamide adenine dinucleotide reduced + Orotate  (cytosol)
   Genes: COBRAProtein583 [lp_2699]

4. adenylate kinase Inorganic triphosphate, EC 2.7.4.3
   AMP + Inorganic triphosphate <-> ADP + Diphosphate  (cytosol)
   Genes: COBRAProtein594 [lp_1058]
   MetaNetX MNXR95451

5. CTP synthase NH3, EC 6.3.4.2
   ATP + Ammonium + UTP -> ADP + CTP + 2 H + Phosphate  (cytosol)
   Genes: COBRAProtein1 [lp_0481]
   KEGG R00571; MetaNetX MNXR96944

6. RNA synthesis Lplantarum specific
   0.66 ATP + 0.2 CTP + 0.32 GTP + 0.4 H2O + 0.22 UTP -> 0.01 RNA LPL specific + 0.4 ADP + 0.4 H + 0.4 Phosphate + Diphosphate  (cytosol)

7. phosphopentomutase deoxyribose, EC 5.4.2.7
   2 Deoxy D ribose 1 phosphate <-> 2 Deoxy D ribose 5 phosphate  (cytosol)
   KEGG R02749; MetaNetX MNXR103116

Genes: COBRAProtein208, COBRAProtein583, COBRAProtein594, COBRAProtein1

Subsystem: Nucleotide Metabolism